One subsystem of Rhodosporidium toruloides-GEM_v1.3.0 (SysBioChalmers/MESBcourse), a genome-scale metabolic model of Rhodotorula toruloides NP11: 23 reactions and 10 genes.
The model file names no subsystems; reactions are grouped by the subsystem or pathway that their identifiers have in BiGG, VMH, KEGG or MetaCyc, so a group may be only a fragment of its pathway.

reaction | equation | compartment | EC | gene rule | PMID
adenylate cyclase | 0.0130925 prot_M7X1X8 + ATP → 3',5'-cyclic AMP + diphosphate | cytoplasm | 4.6.1.1 | RHTO_06310 | -
D-fructose transport | 1.4685 prot_M7WW85 [cytoplasm] + D-fructose [extracellular] + H+ [extracellular] → D-fructose [cytoplasm] + H+ [cytoplasm] | several | - | RHTO_00630 | -
D-fructose transport | 1.07082 prot_M7WPJ6 [cytoplasm] + D-fructose [extracellular] + H+ [extracellular] → D-fructose [cytoplasm] + H+ [cytoplasm] | several | - | RHTO_04057 | -
D-fructose transport | 0.646315 prot_M7WGD5 [cytoplasm] + D-fructose [extracellular] + H+ [extracellular] → D-fructose [cytoplasm] + H+ [cytoplasm] | several | - | RHTO_04266 | -
D-fructose transport | 29.8201 prot_M7WTU3 [cytoplasm] + D-fructose [extracellular] + H+ [extracellular] → D-fructose [cytoplasm] + H+ [cytoplasm] | several | - | RHTO_06016 | -
D-fructose transport | 0.327546 prot_M7X183 [cytoplasm] + D-fructose [extracellular] + H+ [extracellular] → D-fructose [cytoplasm] + H+ [cytoplasm] | several | - | RHTO_06080 | -
D-galactose transport | 1.8257 prot_M7WW85 [cytoplasm] + D-galactose [extracellular] + H+ [extracellular] → D-galactose [cytoplasm] + H+ [cytoplasm] | several | - | RHTO_00630 | -
D-galactose transport | 2.72932 prot_M7WQ21 [cytoplasm] + D-galactose [extracellular] + H+ [extracellular] → D-galactose [cytoplasm] + H+ [cytoplasm] | several | - | RHTO_03685 | -
D-galactose transport | 1.3487 prot_M7WPJ6 [cytoplasm] + D-galactose [extracellular] + H+ [extracellular] → D-galactose [cytoplasm] + H+ [cytoplasm] | several | - | RHTO_04057 | -
D-galactose transport | 12.16 prot_M7WTU3 [cytoplasm] + D-galactose [extracellular] + H+ [extracellular] → D-galactose [cytoplasm] + H+ [cytoplasm] | several | - | RHTO_06016 | -
D-galactose transport | 0.738317 prot_M7X183 [cytoplasm] + D-galactose [extracellular] + H+ [extracellular] → D-galactose [cytoplasm] + H+ [cytoplasm] | several | - | RHTO_06080 | -
D-mannose transport | 1.8257 prot_M7WW85 [cytoplasm] + D-mannose [extracellular] + H+ [extracellular] → D-mannose [cytoplasm] + H+ [cytoplasm] | several | - | RHTO_00630 | -
D-mannose transport | 1.3487 prot_M7WPJ6 [cytoplasm] + D-mannose [extracellular] + H+ [extracellular] → D-mannose [cytoplasm] + H+ [cytoplasm] | several | - | RHTO_04057 | -
D-mannose transport | 0.932263 prot_M7WGD5 [cytoplasm] + D-mannose [extracellular] + H+ [extracellular] → D-mannose [cytoplasm] + H+ [cytoplasm] | several | - | RHTO_04266 | -
D-mannose transport | 12.16 prot_M7WTU3 [cytoplasm] + D-mannose [extracellular] + H+ [extracellular] → D-mannose [cytoplasm] + H+ [cytoplasm] | several | - | RHTO_06016 | -
D-mannose transport | 0.738317 prot_M7X183 [cytoplasm] + D-mannose [extracellular] + H+ [extracellular] → D-mannose [cytoplasm] + H+ [cytoplasm] | several | - | RHTO_06080 | -
glucose transport | 0.738317 prot_M7X183 [cytoplasm] + D-glucose [extracellular] → D-glucose [cytoplasm] | several | - | RHTO_06080 | -
glucose transport | 1.63621 prot_M7WLS1 [cytoplasm] + D-glucose [extracellular] → D-glucose [cytoplasm] | several | - | RHTO_01923 | -
glucose transport | 0.932263 prot_M7WGD5 [cytoplasm] + D-glucose [extracellular] → D-glucose [cytoplasm] | several | - | RHTO_04266 | -
glucose transport | 3.77266 prot_M7WWM0 [cytoplasm] + D-glucose [extracellular] → D-glucose [cytoplasm] | several | - | RHTO_00984 | -
glucose transport | 12.16 prot_M7WTU3 [cytoplasm] + D-glucose [extracellular] → D-glucose [cytoplasm] | several | - | RHTO_06016 | -
glucose transport | 2.72932 prot_M7WQ21 [cytoplasm] + D-glucose [extracellular] → D-glucose [cytoplasm] | several | - | RHTO_03685 | -
glucose transport | 1.09105 prot_M7WMZ3 [cytoplasm] + D-glucose [extracellular] → D-glucose [cytoplasm] | several | - | RHTO_05157 | -

Genes: RHTO_06310, RHTO_00630, RHTO_04057, RHTO_04266, RHTO_06016, RHTO_06080, RHTO_03685, RHTO_01923, RHTO_00984, RHTO_05157

Subsystem: Meiosis - yeast